# Ascorbate and aldarate metabolism - Mesorhizobium sp. AaZ16
KEGG pathway meaa00053
Organism: Mesorhizobium sp. AaZ16 (Prokaryotes > Bacteria > Alphaproteobacteria > Mesorhizobium)
The steps and any description are KEGG's general ones. This genome's genes are matched to them by orthology.
Class: Metabolism > Carbohydrate metabolism

## UDP-GlcA/GalA biosynthesis, UDP-Glc => UDP-GlcA => UDP-GalA (module M00999, complete in this genome)
1. UDP-glucose => UDP-glucuronate. UDP-glucose + H2O + 2 NAD+ <=> UDP-glucuronate + 2 NADH + 2 H+ (R00286, EC 1.1.1.22). Catalysed by UDPglucose 6-dehydrogenase: ACG873_25915, ACG873_28950, ACG873_29055.
2. UDP-glucuronate <=> UDP-D-galacturonate (R01385, EC 5.1.3.6). Catalysed by UDP-glucuronate 4-epimerase: ACG873_30080.

## Further reactions
L-Gulonate <=> L-Gulono-1,4-lactone. L-Gulono-1,4-lactone + H2O <=> L-Gulonate (R02933, EC 3.1.1.17). Catalysed by gluconolactonase: ACG873_28465.
L-Galactose => L-Galactono-1,4-lactone. L-Galactose + NAD+ <=> L-Galactono-1,4-lactone + NADH + H+ (R07675, EC 1.1.1.122). Catalysed by D-threo-aldose 1-dehydrogenase: ACG873_23230, ACG873_23490.
D-Glucuronolactone <=> D-Glucarate. D-Glucuronolactone + NAD+ + 2 H2O <=> D-Glucarate + NADH + H+ (R02957, EC 1.2.1.3). Catalysed by aldehyde dehydrogenase (NAD+): ACG873_16120, ACG873_17180, ACG873_21075, ACG873_30570.
5-Dehydro-4-deoxy-D-glucarate <=> 2,5-Dioxopentanoate. 5-Dehydro-4-deoxy-D-glucarate <=> 2,5-Dioxopentanoate + H2O + CO2 (R02279, EC 4.2.1.41). Catalysed by 5-dehydro-4-deoxyglucarate dehydratase: kdgD (ACG873_16570).
2,5-Dioxopentanoate <=> 2-Oxoglutarate. 2,5-Dioxopentanoate + NADP+ + H2O <=> 2-Oxoglutarate + NADPH + H+ (R00264, EC 1.2.1.3). Catalysed by aldehyde dehydrogenase (NAD+): ACG873_16120, ACG873_17180, ACG873_21075, ACG873_30570.
5-Dehydro-4-deoxy-D-glucarate <=> 2-Hydroxy-3-oxopropanoate + Pyruvate. 5-Dehydro-4-deoxy-D-glucarate <=> Pyruvate + 2-Hydroxy-3-oxopropanoate (R02754, EC 4.1.2.20). Catalysed by 2-dehydro-3-deoxyglucarate aldolase: ACG873_03465.
2-Hydroxy-3-oxopropanoate + Pyruvate <=> 2-Dehydro-3-deoxy-D-glucarate (R03277, EC 4.1.2.20). Catalysed by 2-dehydro-3-deoxyglucarate aldolase: ACG873_03465.
D-Galacturonate => D-Galactaro-1,5-lactone. D-Galacturonate + NAD+ <=> D-Galactaro-1,5-lactone + NADH + H+ (R10841, EC 1.1.1.203). Catalysed by uronate dehydrogenase: ACG873_03750.
3-Dehydro-L-gulonate => 3-Dehydro-L-gulonate 6-phosphate. 3-Dehydro-L-gulonate + ATP <=> 3-Dehydro-L-gulonate 6-phosphate + ADP (R07127, EC 2.7.1.53). Catalysed by L-xylulokinase: ACG873_29725.

## Modules complete in this genome
UDP-GlcA/GalA biosynthesis, UDP-Glc => UDP-GlcA => UDP-GalA (M00999)
